Galactose metabolism in Homo sapiens
Subsystem of ecModel (SysBioChalmers/EnzymeConstrained_humanModels), a genome-scale metabolic model of Homo sapiens. It holds 54 reactions and 24 genes.

reaction | equation | compartment | EC | gene rule | PMID
arm_HMR_4303: (arm) | H2O + sucrose => pmet_HMR_4303 | extracellular | - | GAA or GANC | -
HMR_4303No1: (No1) | 3.2873e-07 prot_P10253 + pmet_HMR_4303 => fructose + glucose | extracellular | - | GAA | -
HMR_4832No1: (No1) | 3-keto-beta-D-galactose + glucose + 1.6276e-06 prot_P09848 + 1.6276e-06 prot_P16278 + 1.6276e-06 prot_Q6UWU2 + 1.6276e-06 prot_Q6ZT21 => 3-ketolactose + H2O | extracellular | - | LCT and GLB1L and GLB1 and TMPPE | -
HMR_4832_REVNo1: (reversible) (No1) | 3-ketolactose + H2O + 1.6276e-06 prot_P09848 + 1.6276e-06 prot_P16278 + 1.6276e-06 prot_Q6UWU2 + 1.6276e-06 prot_Q6ZT21 => 3-keto-beta-D-galactose + glucose | extracellular | - | LCT and GLB1L and GLB1 and TMPPE | -
HMR_4303No2: (No2) | 3.2873e-07 prot_Q8TET4 + pmet_HMR_4303 => fructose + glucose | extracellular | - | GANC | -
HMR_4415No1: (No1) | H2O + lactose + 4.4092e-08 prot_P09848 + 4.4092e-08 prot_P16278 + 4.4092e-08 prot_Q6UWU2 + 4.4092e-08 prot_Q6ZT21 => galactose + glucose | extracellular | - | LCT and GLB1L and GLB1 and TMPPE | -
arm_HMR_4416: (arm) | galactosylglycerol + H2O => pmet_HMR_4416 | extracellular | - | GLA or GLB1 or RPL36A | -
HMR_4416No1: (No1) | pmet_HMR_4416 + 2.7778e-11 prot_P06280 => galactose + glycerol | extracellular | - | GLA | -
HMR_4416No2: (No2) | 1.9069e-06 prot_P16278 + pmet_HMR_4416 => galactose + glycerol | extracellular | - | GLB1 | -
HMR_4416No3: (No3) | pmet_HMR_4416 + 2.7778e-11 prot_P83881 => galactose + glycerol | extracellular | - | RPL36A | -
arm_HMR_7674: (arm) | glucose + UDP-galactose => pmet_HMR_7674 | Golgi apparatus | - | B4GALT1 or B4GALT2 | -
HMR_7674No1: (No1) | pmet_HMR_7674 [Golgi apparatus] + 5.4616e-08 prot_P15291 [extracellular] => H+ [Golgi apparatus] + lactose [Golgi apparatus] + UDP [Golgi apparatus] | several | - | B4GALT1 | -
HMR_7674No2: (No2) | pmet_HMR_7674 [Golgi apparatus] + 5.4616e-08 prot_O60909 [extracellular] => H+ [Golgi apparatus] + lactose [Golgi apparatus] + UDP [Golgi apparatus] | several | - | B4GALT2 | -
HMR_8761No1: (No1) | ATP [cytosol] + D-tagatose [cytosol] + 2.5025e-05 prot_P50053 [extracellular] => ADP [cytosol] + D-tagatose-6-phosphate [cytosol] + H+ [cytosol] | several | - | KHK | -
arm_HMR_4775: (arm) | D-tagatose-6-phosphate + ITP => pmet_HMR_4775 | cytosol | - | PFKP or PFKL or PFKM | -
HMR_4775No1: (No1) | 7.7809e-07 prot_Q01813 [extracellular] + pmet_HMR_4775 [cytosol] => H+ [cytosol] + IDP [cytosol] + tagatose-1,6-bisphosphate [cytosol] | several | - | PFKP | -
arm_HMR_4775_REV: (reversible) (arm) | H+ + IDP + tagatose-1,6-bisphosphate => pmet_HMR_4775_REV | cytosol | - | PFKP or PFKL or PFKM | -
HMR_4775_REVNo1: (reversible) (No1) | 7.7809e-07 prot_Q01813 [extracellular] + pmet_HMR_4775_REV [cytosol] => D-tagatose-6-phosphate [cytosol] + ITP [cytosol] | several | - | PFKP | -
arm_HMR_8762: (arm) | D-tagatose-6-phosphate => pmet_HMR_8762 | cytosol | - | ALDOC or ALDOA or LOC112694756 | -
HMR_8762No1: (No1) | 4.6529e-06 prot_P09972 [extracellular] + pmet_HMR_8762 [cytosol] => DHAP [cytosol] + glyceraldehyde [cytosol] | several | - | ALDOC | -
arm_HMR_8762_REV: (reversible) (arm) | DHAP + glyceraldehyde => pmet_HMR_8762_REV | cytosol | - | ALDOC or ALDOA or LOC112694756 | -
HMR_8762_REVNo1: (reversible) (No1) | 4.6529e-06 prot_P09972 [extracellular] + pmet_HMR_8762_REV [cytosol] => D-tagatose-6-phosphate [cytosol] | several | - | ALDOC | -
arm_HMR_4774_REV: (reversible) (arm) | CTP + D-tagatose-6-phosphate => pmet_HMR_4774_REV | cytosol | - | PFKP or PFKL or PFKM | -
HMR_4774_REVNo1: (reversible) (No1) | 7.7809e-07 prot_Q01813 [extracellular] + pmet_HMR_4774_REV [cytosol] => CDP [cytosol] + H+ [cytosol] + tagatose-1,6-bisphosphate [cytosol] | several | - | PFKP | -
arm_HMR_4774: (arm) | CDP + H+ + tagatose-1,6-bisphosphate => pmet_HMR_4774 | cytosol | - | PFKP or PFKL or PFKM | -
HMR_4774No1: (No1) | 7.7809e-07 prot_Q01813 [extracellular] + pmet_HMR_4774 [cytosol] => CTP [cytosol] + D-tagatose-6-phosphate [cytosol] | several | - | PFKP | -
HMR_4774No2: (No2) | 7.7809e-07 prot_P17858 [extracellular] + pmet_HMR_4774 [cytosol] => CTP [cytosol] + D-tagatose-6-phosphate [cytosol] | several | - | PFKL | -
HMR_4774No3: (No3) | 7.7809e-07 prot_P08237 [extracellular] + pmet_HMR_4774 [cytosol] => CTP [cytosol] + D-tagatose-6-phosphate [cytosol] | several | - | PFKM | -
HMR_4774_REVNo2: (reversible) (No2) | 7.7809e-07 prot_P17858 [extracellular] + pmet_HMR_4774_REV [cytosol] => CDP [cytosol] + H+ [cytosol] + tagatose-1,6-bisphosphate [cytosol] | several | - | PFKL | -
HMR_4774_REVNo3: (reversible) (No3) | 7.7809e-07 prot_P08237 [extracellular] + pmet_HMR_4774_REV [cytosol] => CDP [cytosol] + H+ [cytosol] + tagatose-1,6-bisphosphate [cytosol] | several | - | PFKM | -
HMR_8762_REVNo2: (reversible) (No2) | 4.6529e-06 prot_P04075 [extracellular] + pmet_HMR_8762_REV [cytosol] => D-tagatose-6-phosphate [cytosol] | several | - | ALDOA | -
HMR_8762No2: (No2) | 4.6529e-06 prot_P04075 [extracellular] + pmet_HMR_8762 [cytosol] => DHAP [cytosol] + glyceraldehyde [cytosol] | several | - | ALDOA | -
HMR_4775_REVNo2: (reversible) (No2) | 7.7809e-07 prot_P17858 [extracellular] + pmet_HMR_4775_REV [cytosol] => D-tagatose-6-phosphate [cytosol] + ITP [cytosol] | several | - | PFKL | -
HMR_4775_REVNo3: (reversible) (No3) | 7.7809e-07 prot_P08237 [extracellular] + pmet_HMR_4775_REV [cytosol] => D-tagatose-6-phosphate [cytosol] + ITP [cytosol] | several | - | PFKM | -
HMR_4775No2: (No2) | 7.7809e-07 prot_P17858 [extracellular] + pmet_HMR_4775 [cytosol] => H+ [cytosol] + IDP [cytosol] + tagatose-1,6-bisphosphate [cytosol] | several | - | PFKL | -
HMR_4775No3: (No3) | 7.7809e-07 prot_P08237 [extracellular] + pmet_HMR_4775 [cytosol] => H+ [cytosol] + IDP [cytosol] + tagatose-1,6-bisphosphate [cytosol] | several | - | PFKM | -
HMR_8764No1: (No1) | H2O [lysosome] + lactose [lysosome] + 8.2183e-06 prot_P09848 [extracellular] => galactose [lysosome] + glucose [lysosome] | several | - | LCT | -
KHK3No1: Ketohexokinase (D-Tagatose) (No1) | ATP [cytosol] + D-tagatose [cytosol] + 2.5025e-05 prot_P50053 [extracellular] => ADP [cytosol] + H+ [cytosol] + D-Tagatose 1-Phosphate [cytosol] | several | - | KHK | -
HMR_3944No1: (No1) | glucose-1-phosphate [cytosol] + H+ [cytosol] + UTP [cytosol] + 2.9728e-06 prot_Q16851 [extracellular] => PPi [cytosol] + UDP-glucose [cytosol] | several | - | UGP2 | -
HMR_4132No1: (No1) | galactose-1-phosphate [cytosol] + UDP-glucose [cytosol] + 2.8345e-06 prot_P07902 [extracellular] => glucose-1-phosphate [cytosol] + UDP-galactose [cytosol] | several | - | GALT | -
HMR_4131No1: (No1) | glucose-1-phosphate [cytosol] + UDP-galactose [cytosol] + 9.8155e-07 prot_P07902 [extracellular] => alpha-D-galactose-1-phosphate [cytosol] + UDP-glucose [cytosol] | several | - | GALT | -
HMR_8767No1: (No1) | alpha-D-galactose-1-phosphate [cytosol] + H+ [cytosol] + UTP [cytosol] + 2.8345e-06 prot_P07902 [extracellular] => PPi [cytosol] + UDP-galactose [cytosol] | several | - | GALT | -
HMR_4128No1: (No1) | UDP-galactose [cytosol] + 4.4587e-09 prot_Q14376 [extracellular] => UDP-glucose [cytosol] | several | - | GALE | -
HMR_4128_REVNo1: (reversible) (No1) | UDP-glucose [cytosol] + 4.4587e-09 prot_Q14376 [extracellular] => UDP-galactose [cytosol] | several | - | GALE | -
HMR_4131_REVNo1: (reversible) (No1) | alpha-D-galactose-1-phosphate [cytosol] + UDP-glucose [cytosol] + 2.8345e-06 prot_P07902 [extracellular] => glucose-1-phosphate [cytosol] + UDP-galactose [cytosol] | several | - | GALT | -
arm_HMR_4130: (arm) | ATP + galactose => pmet_HMR_4130 | cytosol | - | GALK1 or GALK2 | -
HMR_4130No1: (No1) | pmet_HMR_4130 [cytosol] + 3.1928e-05 prot_P51570 [extracellular] => ADP [cytosol] + alpha-D-galactose-1-phosphate [cytosol] + H+ [cytosol] | several | - | GALK1 | -
HMR_4130No2: (No2) | pmet_HMR_4130 [cytosol] + 0.00011111 prot_Q01415 [extracellular] => ADP [cytosol] + alpha-D-galactose-1-phosphate [cytosol] + H+ [cytosol] | several | - | GALK2 | -
arm_HMR_4414: (arm) | ATP + galactose => pmet_HMR_4414 | cytosol | - | GALK1 or GALK2 or FAM227B | -
HMR_4414No1: (No1) | 3.1928e-05 prot_P51570 [extracellular] + pmet_HMR_4414 [cytosol] => ADP [cytosol] + galactose-1-phosphate [cytosol] + H+ [cytosol] | several | - | GALK1 | -
HMR_4414No2: (No2) | 0.00011111 prot_Q01415 [extracellular] + pmet_HMR_4414 [cytosol] => ADP [cytosol] + galactose-1-phosphate [cytosol] + H+ [cytosol] | several | - | GALK2 | -
HMR_4414No3: (No3) | pmet_HMR_4414 [cytosol] + 3.1928e-05 prot_Q96M60 [extracellular] => ADP [cytosol] + galactose-1-phosphate [cytosol] + H+ [cytosol] | several | - | FAM227B | -
HMR_8766No1: (No1) | galactose [cytosol] + H+ [cytosol] + NADPH [cytosol] + 1.9425e-06 prot_P15121 [extracellular] => galactitol [cytosol] + NADP+ [cytosol] | several | - | AKR1B1 | -
HMR_8766_REVNo1: (reversible) (No1) | galactitol [cytosol] + NADP+ [cytosol] + 1.9425e-06 prot_P15121 [extracellular] => galactose [cytosol] + H+ [cytosol] + NADPH [cytosol] | several | - | AKR1B1 | -